One subsystem of P1_B7 (Mvgnu/glyclact), a genome-scale metabolic model of an organism or community that the file does not name: 9 reactions and 17 genes.
The model file names no subsystems; reactions are grouped by the subsystem or pathway that their identifiers have in BiGG, VMH, KEGG or MetaCyc, so a group may be only a fragment of its pathway.

1. Alanine racemase, EC 5.1.1.1
   L-Alanine ⇌ D-Alanine  (cytosol)
   Genes: OAECIDCC_00305 or OAECIDCC_01886 or OAECIDCC_02522 or OAECIDCC_03377

2. D-Amino acid dehydrogenase, EC 1.4.99.1
   D-Alanine + Flavin adenine dinucleotide oxidized + H2O → Flavin adenine dinucleotide reduced + Ammonium + Pyruvate  (cytosol)
   Genes: OAECIDCC_00304

3. L-alanine transaminase, EC 2.6.1.2
   2-Oxoglutarate + L-Alanine ⇌ L-Glutamate + Pyruvate  (cytosol)
   Genes: OAECIDCC_00817 or OAECIDCC_00882

4. Aspartate transaminase, EC 2.6.1.1
   2-Oxoglutarate + L-Aspartate ⇌ L-Glutamate + Oxaloacetate  (cytosol)
   Genes: OAECIDCC_02894 or OAECIDCC_03378 or OAECIDCC_04287

5. L-asparaginase, EC 3.5.1.1, 3.5.1.38, 3.5.5.4
   L-Asparagine + H2O → L-Aspartate + Ammonium  (periplasm)
   Genes: OAECIDCC_02530

6. L-asparaginase, EC 3.5.1.1, 3.5.1.38, 3.5.5.4
   L-Asparagine + H2O → L-Aspartate + Ammonium  (cytosol)
   Genes: OAECIDCC_00827 or OAECIDCC_01246 or OAECIDCC_01938

7. Asparagine synthase (glutamine-hydrolysing), EC 6.3.5.4
   L-Aspartate + ATP + L-Glutamine + H2O → AMP + L-Asparagine + L-Glutamate + H+ + Diphosphate  (cytosol)
   Genes: OAECIDCC_03884

8. Asparagine synthetase, EC 6.3.1.1, 6.3.5.4
   L-Aspartate + ATP + Ammonium → AMP + L-Asparagine + H+ + Diphosphate  (cytosol)
   Genes: OAECIDCC_03884 or OAECIDCC_04509

9. L-aspartase, EC 4.3.1.1
   L-Aspartate → Fumarate + Ammonium  (cytosol)
   Genes: OAECIDCC_04357

Genes: OAECIDCC_00305, OAECIDCC_01886, OAECIDCC_02522, OAECIDCC_03377, OAECIDCC_00817, OAECIDCC_00882, OAECIDCC_00827, OAECIDCC_01246, OAECIDCC_01938, OAECIDCC_02530, OAECIDCC_03884, OAECIDCC_04509, OAECIDCC_04357, OAECIDCC_02894, OAECIDCC_03378, OAECIDCC_04287, OAECIDCC_00304

Subsystem: Alanine and Aspartate Metabolism